One subsystem of AOryzifermentans (Anna-cell/mimeco), a genome-scale metabolic model of an organism or community that the file does not name: 5 reactions and 5 genes.

1. Benzaldehyde:NAD+ oxidoreductase, EC 1.2.1.29
   H2O + NAD + Benzaldehyde <=> 2 H+ + NADH + Benzoate  (cytosol)
   Genes: WP_006116615.1 or WP_063353568.1 or WP_089179393.1 or WP_089179402.1 or WP_089179531.1

2. Gentisate aldehyde:NAD+ oxidoreductase, EC 1.2.1.29
   H2O + NAD + Gentisate aldehyde <=> 2 H+ + NADH + Gentisate  (cytosol)
   Genes: WP_006116615.1 or WP_063353568.1 or WP_089179393.1 or WP_089179402.1 or WP_089179531.1

3. 4-Hydroxyphenylacetaldehyde:NAD+ oxidoreductase, EC 1.2.1.29
   H2O + NAD + 4-Hydroxyphenylacetaldehyde <=> 2 H+ + NADH + 4-Hydroxyphenylacetate  (cytosol)
   Genes: WP_006116615.1 or WP_063353568.1 or WP_089179393.1 or WP_089179402.1 or WP_089179531.1

4. 3,4-Dihydroxyphenylacetaldehyde:NAD+ oxidoreductase, EC 1.2.1.29
   H2O + NAD + Protocatechuatealdehyde <=> 2 H+ + NADH + Homoprotocatechuate  (cytosol)
   Genes: WP_006116615.1 or WP_063353568.1 or WP_089179393.1 or WP_089179402.1 or WP_089179531.1

5. p-cumic aldehyde:NAD+ oxidoreductase, EC 1.2.1.29
   H2O + NAD + Cuminaldehyde <=> 2 H+ + NADH + p-Cumate  (cytosol)
   Genes: WP_006116615.1 or WP_063353568.1 or WP_089179393.1 or WP_089179402.1 or WP_089179531.1

Subsystem: p-cymene degradation to p-cumate